Glycerophospholipid metabolism in Streptococcus mitis SK564
Subsystem of AGORA2 Streptococcus mitis SK564, a genome-scale metabolic model of Streptococcus mitis SK564, version 2.01. It holds 134 reactions and 41 genes.

1. 14-methyl-hexa-decanoyl-ACP[acyl-carrier-protein] transferase (AIHPDCOATA), EC 2.3.1.180
   14-methyl-hexa-decanoyl-ACP + CoA <-> acyl carrier protein + fa12coa,Anteiso-C17:0 CoA Anteisoheptadecanoyl-CoA  (cytosol)
   Genes: WP_000167615.1 or SMSK564_RS11840

2. 2-methylbutanoyl-CoA[acyl-carrier-protein] transferase (2MBCOATA), EC 2.3.1.180
   2-methylbutanoyl-CoA(4-) + acyl carrier protein <-> 2-methylbutanoyl-ACP,2-methylbutyryl-ACP + CoA  (cytosol)
   Genes: SMSK564_RS11840 or WP_000167615.1

3. 12-methyl-tetra-decanoyl-ACP[acyl-carrier-protein] transferase (AIPDCOATA), EC 2.3.1.180
   12-methyl-tetra-decanoyl-ACP + CoA <-> acyl carrier protein + fa4coa,Anteiso-C15:0 CoA Anteisopentadecanoyl-CoA  (cytosol)
   Genes: SMSK564_RS11840 or WP_000167615.1

4. 2-methylpropionyl-CoA[acyl-carrier-protein] transferase (IBCOATA), EC 2.3.1.180
   acyl carrier protein + isobutyryl-CoA(4-) <-> 2-methylpropionyl-ACP,isobutyryl-ACP + CoA  (cytosol)
   Genes: SMSK564_RS11840 or WP_000167615.1

5. 14-methyl-pentadecanoyl-ACP[acyl-carrier-protein] transferase (IHDCOATA), EC 2.3.1.180
   14-methyl-pentadecanoyl-ACP + CoA <-> acyl carrier protein + fa6coa,Iso-C16:0 CoA Isohexadecanoyl-CoA  (cytosol)
   Genes: SMSK564_RS11840 or WP_000167615.1

6. 15-methyl-hexa-decanoyl-ACP[acyl-carrier-protein] transferase (IHPDCOATA), EC 2.3.1.180
   15-methyl-hexa-decanoyl-ACP + CoA <-> acyl carrier protein + fa11coa, Iso-C17:0 CoA Isoheptadecanoyl-CoA  (cytosol)
   Genes: WP_000167615.1 or SMSK564_RS11840

7. 13-methyl-tetra-decanoyl-ACP[acyl-carrier-protein] transferase (IPDCOATA), EC 2.3.1.180
   13-methyl-tetra-decanoyl-ACP + CoA <-> acyl carrier protein + fa3coa,Iso-C15:0 CoA Isopentadecanoyl-CoA  (cytosol)
   Genes: SMSK564_RS11840 or WP_000167615.1

8. 12-methyl-tridecanoyl-ACP[acyl-carrier-protein] transferase (ITDCOATA), EC 2.3.1.180
   12-methyl-tridecanoyl-ACP + CoA <-> acyl carrier protein + fa1coa,Iso-C14:0 CoA Isotetradecanoyl-CoA  (cytosol)
   Genes: WP_000167615.1 or SMSK564_RS11840

9. 3-methylbutanoyl-CoA[acyl-carrier-protein] transferase (IVCOATA), EC 2.3.1.180
   acyl carrier protein + Isovaleryl-CoA <-> 3-methylbutanoyl-ACP,isovaleryl-ACP + CoA  (cytosol)
   Genes: WP_000167615.1 or SMSK564_RS11840

10. Malonyl CoAacyl carrier protein S malonyltransferase (MACPMT)
   acyl carrier protein + Malonyl-CoA -> CoA + Malonyl-[acyl-carrier protein]  (cytosol)
   Genes: SMSK564_RS11840 or WP_000167615.1

11. hexadecanoyl-ACP[acyl-carrier-protein] transferase (PMTCOATA), EC 2.3.1.180
   CoA + Palmitoyl-ACP (n-C16:0ACP) <-> acyl carrier protein + Palmitoyl-CoA (n-C16:0CoA)  (cytosol)
   Genes: SMSK564_RS11840 or WP_000167615.1

12. stearyl-ACP[acyl-carrier-protein] transferase (STCOATA), EC 2.3.1.180
   CoA + Octadecanoyl-ACP (n-C18:0ACP) <-> acyl carrier protein + Stearoyl-CoA (n-C18:0CoA)  (cytosol)
   Genes: SMSK564_RS11840 or WP_000167615.1

13. tetradecanoyl-ACP[acyl-carrier-protein] transferase (TDCOATA), EC 2.3.1.180
   CoA + Myristoyl-ACP (n-C14:0ACP) <-> acyl carrier protein + Tetradecanoyl-CoA (n-C14:0CoA)  (cytosol)
   Genes: SMSK564_RS11840 or WP_000167615.1

14. myristoyl-1-acylglycerol-3-phosphate O-acyltransferase (ACOAAGPAT140), EC 2.3.1.51
   1-tetradecanoyl-sn-glycerol 3-phosphate + Tetradecanoyl-CoA (n-C14:0CoA) -> CoA + 1,2-ditetradecanoyl-sn-glycerol 3-phosphate  (cytosol)
   Genes: WP_000500206.1 or SMSK564_RS07125

15. CDP-diacylglycerol synthetase (n-C14:0) (DASYN140), EC 2.7.7.41
   CTP + H+ + 1,2-ditetradecanoyl-sn-glycerol 3-phosphate -> CDP-1,2-ditetradecanoylglycerol + Diphosphate  (cytosol)
   Genes: SMSK564_RS09080 or WP_000189854.1

16. Phosphatidylglycerol synthase (n-C14:0) (PGSA140), EC 2.7.8.5
   CDP-1,2-ditetradecanoylglycerol + Glycerol 3-phosphate -> CMP + H+ + Phosphatidylglycerophosphate (ditetradecanoyl, n-C14:0)  (cytosol)
   Genes: SMSK564_RS10865 or WP_000712139.1

17. phosphatidylglycerol phosphate phosphatase (n-C14:0) (PGPP140), EC 3.1.3.27
   H2O + Phosphatidylglycerophosphate (ditetradecanoyl, n-C14:0) -> Phosphatidylglycerol (ditetradecanoyl, n-C14:0) + phosphate  (cytosol)
   Genes: SMSK564_RS11145

18. myristoyl-cardiolipin synthase (CLPNS140), EC 2.7.8.-
   2 Phosphatidylglycerol (ditetradecanoyl, n-C14:0) <-> cardiolipin (tetratetradecanoyl, n-C14:0) + Glycerol  (cytosol)
   Genes: SMSK564_RS08795

19. palmitoyl-cardiolipin synthase (CLPNS160), EC 2.7.8.-
   2 Phosphatidylglycerol (dihexadecanoyl, n-C16:0) <-> cardiolipin (tetrahexadecanoyl, n-C16:0) + Glycerol  (cytosol)
   Genes: SMSK564_RS08795

20. stearoyl-cardiolipin synthase (CLPNS180), EC 2.7.8.-
   2 Phosphatidylglycerol (dioctadecanoyl, n-C18:0) <-> cardiolipin (tetraoctadecanoyl, n-C18:0) + Glycerol  (cytosol)
   Genes: SMSK564_RS08795

21. anteisopentadecanoyl-cardiolipin synthase (CLPNSAI15), EC 2.7.8.-
   2 Phosphatidylglycerol (12-methyl-tetradecanoyl, anteiso-C15) <-> cardiolipin (12-methyl-tetradecanoyl, anteiso-C15) + Glycerol  (cytosol)
   Genes: SMSK564_RS08795

22. anteisoheptadecanoyl-cardiolipin synthase (CLPNSAI17), EC 2.7.8.-
   2 Phosphatidylglycerol (14-methyl-hexadecanoyl, anteiso-C17) <-> cardiolipin (14-methyl-hexadecanoyl, anteiso-C17) + Glycerol  (cytosol)
   Genes: SMSK564_RS08795

23. isotetradecanoyl-cardiolipin synthase (CLPNSI14), EC 2.7.8.-
   2 Phosphatidylglycerol (12-methyltridecanoyl, iso-C14) <-> cardiolipin (12-methyl-tridecanoyl, iso-C14) + Glycerol  (cytosol)
   Genes: SMSK564_RS08795

24. isopentadecanoyl-cardiolipin synthase (CLPNSI15), EC 2.7.8.-
   2 Phosphatidylglycerol (13-methyltetradecanoyl, iso-C15) <-> cardiolipin (13-methyl-tetradecanoyl, iso-C15) + Glycerol  (cytosol)
   Genes: SMSK564_RS08795

25. isohexadecanoyl-cardiolipin synthase (CLPNSI16), EC 2.7.8.-
   2 Phosphatidylglycerol (14-methylpentadecanoyl, iso-C16) <-> cardiolipin (14-methyl-pentadecanoyl, iso-C16) + Glycerol  (cytosol)
   Genes: SMSK564_RS08795

26. isoheptadecanoyl-cardiolipin synthase (CLPNSI17), EC 2.7.8.-
   2 Phosphatidylglycerol (15-methyl-hexadecanoyl, iso-C17) <-> cardiolipin (15-methyl-hexadecanoyl, iso-C17) + Glycerol  (cytosol)
   Genes: SMSK564_RS08795

27. Glycerol Kinase (GLYK), EC 2.7.1.30
   ATP + Glycerol -> ADP + Glycerol 3-phosphate + H+  (cytosol)
   Genes: SMSK564_RS10655 or WP_000076788.1

28. glycerol-3-phosphate acyltransferase (C12:0) (G3PAT120), EC 2.3.1.15
   Dodecanoyl-ACP (n-C12:0ACP) + Glycerol 3-phosphate -> 1-acyl-sn-glycerol 3-phosphate(2-) + acyl carrier protein  (cytosol)
   Genes: WP_000628797.1 or (SMSK564_RS04515 and SMSK564_RS09640)

29. 1-tetradecanoyl-sn-glycerol 3-phosphate O-acyltransferase (n-C12:0) (AGPAT120), EC 2.3.1.51
   1-acyl-sn-glycerol 3-phosphate(2-) + Dodecanoyl-ACP (n-C12:0ACP) -> acyl carrier protein + 1,2-didodecanoyl-sn-glycerol 3-phosphate  (cytosol)
   Genes: WP_000500206.1 or SMSK564_RS07125

30. CDP-diacylglycerol synthetase (n-C12:0) (DASYN120), EC 2.7.7.41
   CTP + H+ + 1,2-didodecanoyl-sn-glycerol 3-phosphate -> CDP-1,2-didodecanoylglycerol + Diphosphate  (cytosol)
   Genes: WP_000189854.1 or SMSK564_RS09080

31. Phosphatidylglycerol synthase (n-C12:0) (PGSA120), EC 2.7.8.5
   CDP-1,2-didodecanoylglycerol + Glycerol 3-phosphate -> CMP + H+ + Phosphatidylglycerophosphate (didodecanoyl, n-C12:0)  (cytosol)
   Genes: SMSK564_RS10865 or WP_000712139.1

32. phosphatidylglycerol phosphate phosphatase (n-C14:0) (PGPP120), EC 3.1.3.27
   H2O + Phosphatidylglycerophosphate (didodecanoyl, n-C12:0) -> Phosphatidylglycerol (didodecanoyl, n-C12:0) + phosphate  (cytosol)
   Genes: SMSK564_RS11145

33. glycerol-3-phosphate acyltransferase (C14:0) (G3PAT140), EC 2.3.1.15
   Glycerol 3-phosphate + Myristoyl-ACP (n-C14:0ACP) -> 1-tetradecanoyl-sn-glycerol 3-phosphate + acyl carrier protein  (cytosol)
   Genes: WP_000628797.1 or (SMSK564_RS09640 and SMSK564_RS04515)

34. 1-tetradecanoyl-sn-glycerol 3-phosphate O-acyltransferase (n-C14:0) (AGPAT140), EC 2.3.1.51
   1-tetradecanoyl-sn-glycerol 3-phosphate + Myristoyl-ACP (n-C14:0ACP) -> acyl carrier protein + 1,2-ditetradecanoyl-sn-glycerol 3-phosphate  (cytosol)
   Genes: WP_000500206.1 or SMSK564_RS07125

35. glycerol-3-phosphate acyltransferase (C14:1) (G3PAT141), EC 2.3.1.15
   Glycerol 3-phosphate + cis-tetradec-7-enoyl-[acyl-carrier protein] (n-C14:1) -> 1-tetradec-7-enoyl-sn-glycerol 3-phosphate + acyl carrier protein  (cytosol)
   Genes: WP_000628797.1 or (SMSK564_RS09640 and SMSK564_RS04515)

36. 1-tetradec-7-enoyl-sn-glycerol 3-phosphate O-acyltransferase (n-C14:1) (AGPAT141), EC 2.3.1.51
   1-tetradec-7-enoyl-sn-glycerol 3-phosphate + cis-tetradec-7-enoyl-[acyl-carrier protein] (n-C14:1) -> acyl carrier protein + 1,2-ditetradec-7-enoyl-sn-glycerol 3-phosphate  (cytosol)
   Genes: SMSK564_RS07125 or WP_000500206.1

37. CDP-diacylglycerol synthetase (n-C14:1) (DASYN141), EC 2.7.7.41
   CTP + H+ + 1,2-ditetradec-7-enoyl-sn-glycerol 3-phosphate -> CDP-1,2-ditetradec-7-enoylglycerol + Diphosphate  (cytosol)
   Genes: SMSK564_RS09080 or WP_000189854.1

38. Phosphatidylglycerol synthase (n-C14:1) (PGSA141), EC 2.7.8.5
   CDP-1,2-ditetradec-7-enoylglycerol + Glycerol 3-phosphate -> CMP + H+ + Phosphatidylglycerophosphate (ditetradec-7-enoyl, n-C14:1)  (cytosol)
   Genes: WP_000712139.1 or SMSK564_RS10865

39. phosphatidylglycerol phosphate phosphatase (n-C14:1) (PGPP141), EC 3.1.3.27
   H2O + Phosphatidylglycerophosphate (ditetradec-7-enoyl, n-C14:1) -> Phosphatidylglycerol (ditetradec-7-enoyl, n-C14:1) + phosphate  (cytosol)
   Genes: SMSK564_RS11145

40. glycerol-3-phosphate acyltransferase (C16:0) (G3PAT160), EC 2.3.1.15
   Glycerol 3-phosphate + Palmitoyl-ACP (n-C16:0ACP) -> 1-hexadecanoyl-sn-glycerol 3-phosphate + acyl carrier protein  (cytosol)
   Genes: WP_000628797.1 or (SMSK564_RS09640 and SMSK564_RS04515)

41. palmitoyl-1-acylglycerol-3-phosphate O-acyltransferase (ACOAAGPAT160), EC 2.3.1.51
   1-hexadecanoyl-sn-glycerol 3-phosphate + Palmitoyl-CoA (n-C16:0CoA) -> CoA + 1,2-dihexadecanoyl-sn-glycerol 3-phosphate  (cytosol)
   Genes: SMSK564_RS07125 or WP_000500206.1

42. CDP-diacylglycerol synthetase (n-C16:0) (DASYN160), EC 2.7.7.41
   CTP + H+ + 1,2-dihexadecanoyl-sn-glycerol 3-phosphate -> CDP-1,2-dihexadecanoylglycerol + Diphosphate  (cytosol)
   Genes: SMSK564_RS09080 or WP_000189854.1

43. Phosphatidylglycerol synthase (n-C16:0) (PGSA160), EC 2.7.8.5
   CDP-1,2-dihexadecanoylglycerol + Glycerol 3-phosphate -> CMP + H+ + Phosphatidylglycerophosphate (dihexadecanoyl, n-C16:0)  (cytosol)
   Genes: WP_000712139.1 or SMSK564_RS10865

44. phosphatidylglycerol phosphate phosphatase (n-C16:0) (PGPP160), EC 3.1.3.27
   H2O + Phosphatidylglycerophosphate (dihexadecanoyl, n-C16:0) -> Phosphatidylglycerol (dihexadecanoyl, n-C16:0) + phosphate  (cytosol)
   Genes: SMSK564_RS11145

45. 1-hexadecanoyl-sn-glycerol 3-phosphate O-acyltransferase (n-C16:0) (AGPAT160), EC 2.3.1.51
   1-hexadecanoyl-sn-glycerol 3-phosphate + Palmitoyl-ACP (n-C16:0ACP) -> acyl carrier protein + 1,2-dihexadecanoyl-sn-glycerol 3-phosphate  (cytosol)
   Genes: WP_000500206.1 or SMSK564_RS07125

46. glycerol-3-phosphate acyltransferase (C16:1) (G3PAT161), EC 2.3.1.15
   Glycerol 3-phosphate + cis-hexadec-9-enoyl-[acyl-carrier protein] (n-C16:1) -> 1-hexadec-9-enoyl-sn-glycerol 3-phosphate + acyl carrier protein  (cytosol)
   Genes: WP_000628797.1 or (SMSK564_RS04515 and SMSK564_RS09640)

47. 1-hexadec-7-enoyl-sn-glycerol 3-phosphate O-acyltransferase (n-C16:1) (AGPAT161), EC 2.3.1.51
   1-hexadec-9-enoyl-sn-glycerol 3-phosphate + cis-hexadec-9-enoyl-[acyl-carrier protein] (n-C16:1) -> acyl carrier protein + 1,2-dihexadec-9-enoyl-sn-glycerol 3-phosphate  (cytosol)
   Genes: WP_000500206.1 or SMSK564_RS07125

48. CDP-diacylglycerol synthetase (n-C16:1) (DASYN161), EC 2.7.7.41
   CTP + H+ + 1,2-dihexadec-9-enoyl-sn-glycerol 3-phosphate -> CDP-1,2-dihexadec-9-enoylglycerol + Diphosphate  (cytosol)
   Genes: WP_000189854.1 or SMSK564_RS09080

49. Phosphatidylglycerol synthase (n-C16:1) (PGSA161), EC 2.7.8.5
   CDP-1,2-dihexadec-9-enoylglycerol + Glycerol 3-phosphate -> CMP + H+ + Phosphatidylglycerophosphate (dihexadec-9-enoyl, n-C16:1)  (cytosol)
   Genes: WP_000712139.1 or SMSK564_RS10865

50. phosphatidylglycerol phosphate phosphatase (n-C16:1) (PGPP161), EC 3.1.3.27
   H2O + Phosphatidylglycerophosphate (dihexadec-9-enoyl, n-C16:1) -> Phosphatidylglycerol (dihexadec-9-enoyl, n-C16:1) + phosphate  (cytosol)
   Genes: SMSK564_RS11145

51. glycerol-3-phosphate acyltransferase (C18:0) (G3PAT180), EC 2.3.1.15
   Glycerol 3-phosphate + Octadecanoyl-ACP (n-C18:0ACP) -> 1-octadecanoyl-sn-glycerol 3-phosphate + acyl carrier protein  (cytosol)
   Genes: WP_000628797.1 or (SMSK564_RS04515 and SMSK564_RS09640)

52. stearoyl-1-acylglycerol-3-phosphate O-acyltransferase (ACOAAGPAT180), EC 2.3.1.51
   1-octadecanoyl-sn-glycerol 3-phosphate + Stearoyl-CoA (n-C18:0CoA) -> CoA + 1,2-dioctadecanoyl-sn-glycerol 3-phosphate  (cytosol)
   Genes: WP_000500206.1 or SMSK564_RS07125

53. CDP-diacylglycerol synthetase (n-C18:0) (DASYN180), EC 2.7.7.41
   CTP + H+ + 1,2-dioctadecanoyl-sn-glycerol 3-phosphate -> CDP-1,2-dioctadecanoylglycerol + Diphosphate  (cytosol)
   Genes: WP_000189854.1 or SMSK564_RS09080

54. Phosphatidylglycerol synthase (n-C18:0) (PGSA180), EC 2.7.8.5
   CDP-1,2-dioctadecanoylglycerol + Glycerol 3-phosphate -> CMP + H+ + Phosphatidylglycerophosphate (dioctadecanoyl, n-C18:0)  (cytosol)
   Genes: WP_000712139.1 or SMSK564_RS10865

55. phosphatidylglycerol phosphate phosphatase (n-C18:0) (PGPP180), EC 3.1.3.27
   H2O + Phosphatidylglycerophosphate (dioctadecanoyl, n-C18:0) -> Phosphatidylglycerol (dioctadecanoyl, n-C18:0) + phosphate  (cytosol)
   Genes: SMSK564_RS11145

56. Phosphatidylserine syntase (n-C18:0) (PSSA180), EC 2.7.8.8
   CDP-1,2-dioctadecanoylglycerol + L-serine -> CMP + H+ + phosphatidylserine (dioctadecanoyl, n-C18:0)  (cytosol)

57. Phosphatidylserine decarboxylase (n-C18:0) (PSD180), EC 4.1.1.65
   H+ + phosphatidylserine (dioctadecanoyl, n-C18:0) -> CO2 + phosphatidylethanolamine (dioctadecanoyl, n-C18:0)  (cytosol)

58. 1-octadecanoyl-sn-glycerol 3-phosphate O-acyltransferase (n-C18:0) (AGPAT180), EC 2.3.1.51
   1-octadecanoyl-sn-glycerol 3-phosphate + Octadecanoyl-ACP (n-C18:0ACP) -> acyl carrier protein + 1,2-dioctadecanoyl-sn-glycerol 3-phosphate  (cytosol)
   Genes: SMSK564_RS07125 or WP_000500206.1

59. glycerol-3-phosphate acyltransferase (C18:1) (G3PAT181), EC 2.3.1.15
   Glycerol 3-phosphate + cis-octadec-11-enoyl-[acyl-carrier protein] (n-C18:1) -> 1-octadec-11-enoyl-sn-glycerol 3-phosphate + acyl carrier protein  (cytosol)
   Genes: WP_000628797.1 or (SMSK564_RS04515 and SMSK564_RS09640)

60. 1-octadec-7-enoyl-sn-glycerol 3-phosphate O-acyltransferase (n-C18:1) (AGPAT181), EC 2.3.1.51
   1-octadec-11-enoyl-sn-glycerol 3-phosphate + cis-octadec-11-enoyl-[acyl-carrier protein] (n-C18:1) -> acyl carrier protein + 1,2-dioctadec-11-enoyl-sn-glycerol 3-phosphate  (cytosol)
   Genes: WP_000500206.1 or SMSK564_RS07125

61. CDP-diacylglycerol synthetase (n-C18:1) (DASYN181), EC 2.7.7.41
   CTP + H+ + 1,2-dioctadec-11-enoyl-sn-glycerol 3-phosphate -> CDP-1,2-dioctadec-11-enoylglycerol + Diphosphate  (cytosol)
   Genes: SMSK564_RS09080 or WP_000189854.1

62. Phosphatidylglycerol synthase (n-C18:1) (PGSA181), EC 2.7.8.5
   CDP-1,2-dioctadec-11-enoylglycerol + Glycerol 3-phosphate -> CMP + H+ + Phosphatidylglycerophosphate (dioctadec-11-enoyl, n-C18:1)  (cytosol)
   Genes: WP_000712139.1 or SMSK564_RS10865

63. phosphatidylglycerol phosphate phosphatase (n-C18:1) (PGPP181), EC 3.1.3.27
   H2O + Phosphatidylglycerophosphate (dioctadec-11-enoyl, n-C18:1) -> Phosphatidylglycerol (dioctadec-11-enoyl, n-C18:1) + phosphate  (cytosol)
   Genes: SMSK564_RS11145

64. anteisopentadecanoyl-glycerol-3-phosphate O-acyltransferase (G3PATAI15), EC 2.3.1.15
   fa4coa,Anteiso-C15:0 CoA Anteisopentadecanoyl-CoA + Glycerol 3-phosphate + H+ -> 1-anteisopentadecanoyl-sn-glycerol 3-phosphate (12-methyl-tetradecanoyl, anteiso-C15) + CoA  (cytosol)
   Genes: WP_000628797.1 or (SMSK564_RS09640 and SMSK564_RS04515)

65. anteisopentadecanoyl-1-acylglycerol-3-phosphate O-acyltransferase (ACOAAGPATAI15), EC 2.3.1.51
   1-anteisopentadecanoyl-sn-glycerol 3-phosphate (12-methyl-tetradecanoyl, anteiso-C15) + fa4coa,Anteiso-C15:0 CoA Anteisopentadecanoyl-CoA -> CoA + H+ + 1,2-dianteisopentadecanoyl-sn-glycerol 3-phosphate (12-methyl-tetradecanoyl, anteiso-C15)  (cytosol)
   Genes: WP_000500206.1 or SMSK564_RS07125

66. anteisopentadecanoyl-phosphatidate cytidylyltransferase (DASYNAI15), EC 2.7.7.41
   CTP + H+ + 1,2-dianteisopentadecanoyl-sn-glycerol 3-phosphate (12-methyl-tetradecanoyl, anteiso-C15) -> CDP-1,2-dianteisopentadecanoylglycerol (12-methyl-tetradecanoyl, anteiso-C15) + Diphosphate  (cytosol)
   Genes: SMSK564_RS09080 or WP_000189854.1

67. anteisopentadecanoyl-CDPdiacylglycerolsn-glycerol-3-phosphate 3-phosphatidyltransferase (PGSAAI15), EC 2.7.8.5
   CDP-1,2-dianteisopentadecanoylglycerol (12-methyl-tetradecanoyl, anteiso-C15) + Glycerol 3-phosphate -> CMP + H+ + Phosphatidylglycerophosphate (12-methyl-tetradecanoyl, anteiso-C15)  (cytosol)
   Genes: SMSK564_RS10865 or WP_000712139.1

68. anteisopentadecanoyl-Phosphatidylglycerophosphate phosphohydrolase (PGPPAI15), EC 3.1.3.27
   H2O + Phosphatidylglycerophosphate (12-methyl-tetradecanoyl, anteiso-C15) -> Phosphatidylglycerol (12-methyl-tetradecanoyl, anteiso-C15) + phosphate  (cytosol)
   Genes: SMSK564_RS11145

69. anteisoheptadecanoyl-glycerol-3-phosphate O-acyltransferase (G3PATAI17), EC 2.3.1.15
   fa12coa,Anteiso-C17:0 CoA Anteisoheptadecanoyl-CoA + Glycerol 3-phosphate -> 1-anteisoheptadecanoyl-sn-glycerol 3-phosphate (14-methyl-hexadecanoyl, anteiso-C17) + CoA  (cytosol)
   Genes: WP_000628797.1 or (SMSK564_RS04515 and SMSK564_RS09640)

70. anteisoheptadecanoyl-1-acylglycerol-3-phosphate O-acyltransferase (ACOAAGPATAI17), EC 2.3.1.51
   1-anteisoheptadecanoyl-sn-glycerol 3-phosphate (14-methyl-hexadecanoyl, anteiso-C17) + fa12coa,Anteiso-C17:0 CoA Anteisoheptadecanoyl-CoA -> CoA + 1,2-dianteisoheptadecanoyl-sn-glycerol 3-phosphate (14-methyl-hexadecanoyl, anteiso-C17)  (cytosol)
   Genes: SMSK564_RS07125 or WP_000500206.1

71. anteisoheptadecanoyl-phosphatidate cytidylyltransferase (DASYNAI17), EC 2.7.7.41
   CTP + H+ + 1,2-dianteisoheptadecanoyl-sn-glycerol 3-phosphate (14-methyl-hexadecanoyl, anteiso-C17) -> CDP-1,2-dianteisoheptadecanoylglycerol (14-methyl-hexadecanoyl, anteiso-C17) + Diphosphate  (cytosol)
   Genes: WP_000189854.1 or SMSK564_RS09080

72. anteisoheptadecanoyl-CDPdiacylglycerolsn-glycerol-3-phosphate 3-phosphatidyltransferase (PGSAAI17), EC 2.7.8.5
   CDP-1,2-dianteisoheptadecanoylglycerol (14-methyl-hexadecanoyl, anteiso-C17) + Glycerol 3-phosphate -> CMP + H+ + Phosphatidylglycerophosphate (14-methyl-hexadecanoyl, anteiso-C17)  (cytosol)
   Genes: SMSK564_RS10865 or WP_000712139.1

73. anteisoheptadecanoyl-Phosphatidylglycerophosphate phosphohydrolase (PGPPAI17), EC 3.1.3.27
   H2O + Phosphatidylglycerophosphate (14-methyl-hexadecanoyl, anteiso-C17) -> Phosphatidylglycerol (14-methyl-hexadecanoyl, anteiso-C17) + phosphate  (cytosol)
   Genes: SMSK564_RS11145

74. anteisoheptadecanoyl-CDPdiacylglycerol-serine O-phosphatidyltransferase (PSSAAI17), EC 2.7.8.8
   CDP-1,2-dianteisoheptadecanoylglycerol (14-methyl-hexadecanoyl, anteiso-C17) + L-serine -> CMP + H+ + Phosphatidylserine (14-methyl-hexadecanoyl, anteiso-C17)  (cytosol)

75. anteisoheptadecanoyl-phosphatidylserine decarboxylase (PSDAI17), EC 4.1.1.65
   H+ + Phosphatidylserine (14-methyl-hexadecanoyl, anteiso-C17) -> CO2 + Phosphatidylethanolamine (14-methyl-hexadecanoyl, anteiso-C17)  (cytosol)

76. anteisoheptadecanoyl-phosphatidic acid phosphatase (PAAI17P), EC 3.1.3.4
   H2O + 1,2-dianteisoheptadecanoyl-sn-glycerol 3-phosphate (14-methyl-hexadecanoyl, anteiso-C17) -> 1,2-Dianteisoheptadecanoyl-sn-glycerol + phosphate  (cytosol)

77. anteisoheptadecanoyl-UDP-glucosyltransferase (monoglucosyl) (AIHDUDPMG)
   1,2-Dianteisoheptadecanoyl-sn-glycerol + UDPglucose <-> H+ + Monoglucosyl-1,2 dianteisoheptadecanoylglycerol + UDP  (cytosol)

78. anteisoheptadecanoyl-UDP-glucosyltransferase (diglucosyl) (AIHDUPDG)
   Monoglucosyl-1,2 dianteisoheptadecanoylglycerol + UDPglucose <-> Diglucosyl-1,2 dianteisoheptadecanoylglycerol + H+ + UDP  (cytosol)

79. anteisoheptadecanoyl-Diacylglycerol kinase (IAHDGK), EC 2.7.1.107
   1,2-Dianteisoheptadecanoyl-sn-glycerol + ATP -> ADP + H+ + 1,2-dianteisoheptadecanoyl-sn-glycerol 3-phosphate (14-methyl-hexadecanoyl, anteiso-C17)  (cytosol)
   Genes: SMSK564_RS05120

80. isotetradecanoyl-glycerol-3-phosphate O-acyltransferase (G3PATI14), EC 2.3.1.15
   Glycerol 3-phosphate + H+ + fa1coa,Iso-C14:0 CoA Isotetradecanoyl-CoA -> 1-isotetradecanoyl-sn-glycerol 3-phosphate (12-methyl-tridecanoyl, iso-C14) + CoA  (cytosol)
   Genes: WP_000628797.1 or (SMSK564_RS04515 and SMSK564_RS09640)

81. isotetradecanoyl-1-acylglycerol-3-phosphate O-acyltransferase (ACOAAGPATI14), EC 2.3.1.51
   1-isotetradecanoyl-sn-glycerol 3-phosphate (12-methyl-tridecanoyl, iso-C14) + fa1coa,Iso-C14:0 CoA Isotetradecanoyl-CoA -> CoA + H+ + 1,2-diisotetradecanoyl-sn-glycerol 3-phosphate (12-methyl-tridecanoyl, iso-C14)  (cytosol)
   Genes: SMSK564_RS07125 or WP_000500206.1

82. isotetradecanoyl-phosphatidate cytidylyltransferase (DASYNI14), EC 2.7.7.41
   CTP + H+ + 1,2-diisotetradecanoyl-sn-glycerol 3-phosphate (12-methyl-tridecanoyl, iso-C14) -> CDP-1,2-diisotetradecanoylglycerol (12-methyl-tridecanoyl, iso-C14) + Diphosphate  (cytosol)
   Genes: SMSK564_RS09080 or WP_000189854.1

83. isotetradecanoyl-CDPdiacylglycerolsn-glycerol-3-phosphate 3-phosphatidyltransferase (PGSAI14), EC 2.7.8.5
   CDP-1,2-diisotetradecanoylglycerol (12-methyl-tridecanoyl, iso-C14) + Glycerol 3-phosphate -> CMP + H+ + Phosphatidylglycerophosphate (12-methyltridecanoyl, iso-C14)  (cytosol)
   Genes: SMSK564_RS10865 or WP_000712139.1

84. isotetradecanoyl-Phosphatidylglycerophosphate phosphohydrolase (PGPPI14), EC 3.1.3.27
   H2O + Phosphatidylglycerophosphate (12-methyltridecanoyl, iso-C14) -> Phosphatidylglycerol (12-methyltridecanoyl, iso-C14) + phosphate  (cytosol)
   Genes: SMSK564_RS11145

85. isopentadecanoyl-glycerol-3-phosphate O-acyltransferase (G3PATI15), EC 2.3.1.15
   Glycerol 3-phosphate + H+ + fa3coa,Iso-C15:0 CoA Isopentadecanoyl-CoA -> 1-isopentadecanoyl-sn-glycerol 3-phosphate (13-methyl-tetradecanoyl, iso-C15) + CoA  (cytosol)
   Genes: WP_000628797.1 or (SMSK564_RS09640 and SMSK564_RS04515)

86. isopentadecanoyl-1-acylglycerol-3-phosphate O-acyltransferase (ACOAAGPATI15), EC 2.3.1.51
   1-isopentadecanoyl-sn-glycerol 3-phosphate (13-methyl-tetradecanoyl, iso-C15) + fa3coa,Iso-C15:0 CoA Isopentadecanoyl-CoA -> CoA + H+ + 1,2-diisopentadecanoyl-sn-glycerol 3-phosphate (13-methyl-tetradecanoyl, iso-C15)  (cytosol)
   Genes: WP_000500206.1 or SMSK564_RS07125

87. isopentadecanoyl-phosphatidate cytidylyltransferase (DASYNI15), EC 2.7.7.41
   CTP + H+ + 1,2-diisopentadecanoyl-sn-glycerol 3-phosphate (13-methyl-tetradecanoyl, iso-C15) -> CDP-1,2-diisopentadecanoylglycerol (13-methyl-tetradecanoyl, iso-C15) + Diphosphate  (cytosol)
   Genes: SMSK564_RS09080 or WP_000189854.1

88. isopentadecanoyl-CDPdiacylglycerolsn-glycerol-3-phosphate 3-phosphatidyltransferase (PGSAI15), EC 2.7.8.5
   CDP-1,2-diisopentadecanoylglycerol (13-methyl-tetradecanoyl, iso-C15) + Glycerol 3-phosphate -> CMP + H+ + Phosphatidylglycerophosphate (13-methyltetradecanoyl, iso-C15)  (cytosol)
   Genes: WP_000712139.1 or SMSK564_RS10865

89. isopentadecanoyl-Phosphatidylglycerophosphate phosphohydrolase (PGPPI15), EC 3.1.3.27
   H2O + Phosphatidylglycerophosphate (13-methyltetradecanoyl, iso-C15) -> Phosphatidylglycerol (13-methyltetradecanoyl, iso-C15) + phosphate  (cytosol)
   Genes: SMSK564_RS11145

90. isohexadecanoyl-glycerol-3-phosphate O-acyltransferase (G3PATI16), EC 2.3.1.15
   Glycerol 3-phosphate + H+ + fa6coa,Iso-C16:0 CoA Isohexadecanoyl-CoA -> 1-isohexadecanoyl-sn-glycerol 3-phosphate (14-methyl-pentadecanoyl, iso-C16) + CoA  (cytosol)
   Genes: WP_000628797.1 or (SMSK564_RS09640 and SMSK564_RS04515)

91. isohexadecanoyl-1-acylglycerol-3-phosphate O-acyltransferase (ACOAAGPATI16), EC 2.3.1.51
   1-isohexadecanoyl-sn-glycerol 3-phosphate (14-methyl-pentadecanoyl, iso-C16) + fa6coa,Iso-C16:0 CoA Isohexadecanoyl-CoA -> CoA + H+ + 1,2-diisohexadecanoyl-sn-glycerol 3-phosphate (14-methyl-pentadecanoyl, iso-C16)  (cytosol)
   Genes: SMSK564_RS07125 or WP_000500206.1

92. isohexadecanoyl-phosphatidate cytidylyltransferase (DASYNI16), EC 2.7.7.41
   CTP + H+ + 1,2-diisohexadecanoyl-sn-glycerol 3-phosphate (14-methyl-pentadecanoyl, iso-C16) -> CDP-1,2-diisohexadecanoylglycerol (14-methyl-pentadecanoyl, iso-C16) + Diphosphate  (cytosol)
   Genes: WP_000189854.1 or SMSK564_RS09080

93. isohexadecanoyl-CDPdiacylglycerolsn-glycerol-3-phosphate 3-phosphatidyltransferase (PGSAI16), EC 2.7.8.5
   CDP-1,2-diisohexadecanoylglycerol (14-methyl-pentadecanoyl, iso-C16) + Glycerol 3-phosphate -> CMP + H+ + Phosphatidylglycerophosphate (14-methylpentadecanoyl, iso-C16)  (cytosol)
   Genes: SMSK564_RS10865 or WP_000712139.1

94. isohexadecanoyl-Phosphatidylglycerophosphate phosphohydrolase (PGPPI16), EC 3.1.3.27
   H2O + Phosphatidylglycerophosphate (14-methylpentadecanoyl, iso-C16) -> Phosphatidylglycerol (14-methylpentadecanoyl, iso-C16) + phosphate  (cytosol)
   Genes: SMSK564_RS11145

95. isoheptadecanoyl-glycerol-3-phosphate O-acyltransferase (G3PATI17), EC 2.3.1.15
   Glycerol 3-phosphate + fa11coa, Iso-C17:0 CoA Isoheptadecanoyl-CoA -> 1-isoheptadecanoyl-sn-glycerol 3-phosphate (15-methyl-hexadecanoyl, iso-C17) + CoA  (cytosol)
   Genes: WP_000628797.1 or (SMSK564_RS04515 and SMSK564_RS09640)

96. isoheptadecanoyl-1-acylglycerol-3-phosphate O-acyltransferase (ACOAAGPATI17), EC 2.3.1.51
   1-isoheptadecanoyl-sn-glycerol 3-phosphate (15-methyl-hexadecanoyl, iso-C17) + fa11coa, Iso-C17:0 CoA Isoheptadecanoyl-CoA -> CoA + 1,2-diisoheptadecanoyl-sn-glycerol 3-phosphate (15-methyl-hexadecanoyl, iso-C17)  (cytosol)
   Genes: SMSK564_RS07125 or WP_000500206.1

97. isoheptadecanoyl-phosphatidate cytidylyltransferase (DASYNI17), EC 2.7.7.41
   CTP + H+ + 1,2-diisoheptadecanoyl-sn-glycerol 3-phosphate (15-methyl-hexadecanoyl, iso-C17) -> CDP-1,2-diisoheptadecanoylglycerol (15-methyl-hexadecanoyl, iso-C17) + Diphosphate  (cytosol)
   Genes: SMSK564_RS09080 or WP_000189854.1

98. isoheptadecanoyl-CDPdiacylglycerolsn-glycerol-3-phosphate 3-phosphatidyltransferase (PGSAI17), EC 2.7.8.5
   CDP-1,2-diisoheptadecanoylglycerol (15-methyl-hexadecanoyl, iso-C17) + Glycerol 3-phosphate -> CMP + H+ + Phosphatidylglycerophosphate (15-methyl-hexadecanoyl, iso-C17)  (cytosol)
   Genes: WP_000712139.1 or SMSK564_RS10865

99. isoheptadecanoyl-Phosphatidylglycerophosphate phosphohydrolase (PGPPI17), EC 3.1.3.27
   H2O + Phosphatidylglycerophosphate (15-methyl-hexadecanoyl, iso-C17) -> Phosphatidylglycerol (15-methyl-hexadecanoyl, iso-C17) + phosphate  (cytosol)
   Genes: SMSK564_RS11145

100. isoheptadecanoyl-CDPdiacylglycerol-serine O-phosphatidyltransferase (PSSAI17), EC 2.7.8.8
   CDP-1,2-diisoheptadecanoylglycerol (15-methyl-hexadecanoyl, iso-C17) + L-serine -> CMP + H+ + Phosphatidylserine (15-methyl-hexadecanoyl, iso-C17)  (cytosol)

101. isoheptadecanoyl-phosphatidylserine decarboxylase (PSDI17), EC 4.1.1.65
   H+ + Phosphatidylserine (15-methyl-hexadecanoyl, iso-C17) -> CO2 + Phosphatidylethanolamine (15-methyl-hexadecanoyl, iso-C17)  (cytosol)

102. isoheptadecanoyl-phosphatidic acid phosphatase (PAI17P), EC 3.1.3.4
   H2O + 1,2-diisoheptadecanoyl-sn-glycerol 3-phosphate (15-methyl-hexadecanoyl, iso-C17) -> 1,2-Diisoheptadecanoyl-sn-glycerol + phosphate  (cytosol)

103. isoheptadecanoyl-Diacylglycerol kinase (IHDGK), EC 2.7.1.107
   1,2-Diisoheptadecanoyl-sn-glycerol + ATP -> ADP + H+ + 1,2-diisoheptadecanoyl-sn-glycerol 3-phosphate (15-methyl-hexadecanoyl, iso-C17)  (cytosol)
   Genes: SMSK564_RS05120

104. glycerol-3-phosphate cytidylyltransferase (G3PCT), EC 2.7.7.39
   CTP + Glycerol 3-phosphate + H+ -> CDPglycerol + Diphosphate  (cytosol)

105. Glycerol-3-Phosphate Dehydrogenase (NAD) (G3PD1), EC 1.1.1.94
   Glycerol 3-phosphate + NAD+ <-> Dihydroxyacetone phosphate + H+ + NADH  (cytosol)
   Genes: SMSK564_RS10180 or SMSK564_RS10180

106. Alkaline Phosphatase (ALKP), EC 3.1.3.1
   Dihydroxyacetone phosphate + H2O -> glycerone + phosphate  (cytosol)
   Genes: WP_029690287.1 or SMSK564_RS11910

107. dihydroxyacetone kinase (DHAK), EC 2.7.1.29
   ATP + glycerone -> ADP + Dihydroxyacetone phosphate + H+  (cytosol)
   Genes: WP_000411228.1 or SMSK564_RS04670

108. Acyl-CoA:glycerone-phosphate O-acyltransferase (GPOAT)
   Acyl coenzyme A + Dihydroxyacetone phosphate <-> 1-acylglycerone 3-phosphate(2-) + CoA + H+  (cytosol)
   Genes: SMSK564_RS03225 or WP_001122721.1

109. glycerol-3-phosphate dehydrogenase (NADP) (G3PD2), EC 1.1.1.94
   Glycerol 3-phosphate + NADP+ -> Dihydroxyacetone phosphate + H+ + NADPH  (cytosol)
   Genes: SMSK564_RS10180 or SMSK564_RS10180

110. glycerol-3-phosphate dehydrogenase (ubiquinone-8) (G3PD5), EC 1.1.99.5
   Glycerol 3-phosphate + Ubiquinone-8 -> Dihydroxyacetone phosphate + Ubiquinol-8  (cytosol)
   Genes: WP_000415119.1

111. glycerol 3 phosphate dehydrogenase FAD (G3PD8), EC 1.1.5.3
   FAD + Glycerol 3-phosphate -> Dihydroxyacetone phosphate + FADH2  (cytosol)
   Genes: WP_000415119.1

112. glycerol 3 phosphate oxidase (G3PO), EC 1.1.3.21
   Glycerol 3-phosphate + O2 -> Dihydroxyacetone phosphate + Hydrogen peroxide  (cytosol)
   Genes: WP_000395964.1 or SMSK564_RS10650

113. apolipoprotein N acyl transferase (APAT), EC 2.3.1.-
   Acetyl-CoA + H2O + 2,3,4,5-Tetrahydrodipicolinate <-> N Acetyl L 2 amino 6 oxopimelate + CoA  (cytosol)
   Genes: 585203.3.1413.peg

114. diacylglycerol kinase (n-C12:0) (DAGK120), EC 2.7.1.107
   1,2-Diacyl-sn-glycerol (didodecanoyl, n-C12:0) + ATP -> ADP + H+ + 1,2-didodecanoyl-sn-glycerol 3-phosphate  (cytosol)
   Genes: SMSK564_RS05120

115. diacylglycerol kinase (n-C14:0) (DAGK140), EC 2.7.1.107
   1,2-Diacyl-sn-glycerol (ditetradecanoyl, n-C14:0) + ATP -> ADP + H+ + 1,2-ditetradecanoyl-sn-glycerol 3-phosphate  (cytosol)
   Genes: SMSK564_RS05120

116. diacylglycerol kinase (n-C14:1) (DAGK141), EC 2.7.1.107
   1,2-Diacyl-sn-glycerol (ditetradec-7-enoyl, n-C14:1) + ATP -> ADP + H+ + 1,2-ditetradec-7-enoyl-sn-glycerol 3-phosphate  (cytosol)
   Genes: SMSK564_RS05120

117. diacylglycerol kinase (n-C16:0) (DAGK160), EC 2.7.1.107
   1,2-Diacyl-sn-glycerol (dihexadecanoyl, n-C16:0) + ATP -> ADP + H+ + 1,2-dihexadecanoyl-sn-glycerol 3-phosphate  (cytosol)
   Genes: SMSK564_RS05120

118. diacylglycerol kinase (n-C16:1) (DAGK161), EC 2.7.1.107
   1,2-Diacyl-sn-glycerol (dihexadec-9-enoyl, n-C16:1) + ATP -> ADP + H+ + 1,2-dihexadec-9-enoyl-sn-glycerol 3-phosphate  (cytosol)
   Genes: SMSK564_RS05120

119. diacylglycerol kinase (n-C18:0) (DAGK180), EC 2.7.1.107
   1,2-Diacyl-sn-glycerol (dioctadecanoyl, n-C18:0) + ATP -> ADP + H+ + 1,2-dioctadecanoyl-sn-glycerol 3-phosphate  (cytosol)
   Genes: SMSK564_RS05120

120. diacylglycerol kinase (n-C18:1) (DAGK181), EC 2.7.1.107
   1,2-Diacyl-sn-glycerol (dioctadec-11-enoyl, n-C18:1) + ATP -> ADP + H+ + 1,2-dioctadec-11-enoyl-sn-glycerol 3-phosphate  (cytosol)
   Genes: SMSK564_RS05120

121. Ethanolamine-Phosphate Cytidylyltransferase (EPCTX), EC 2.7.7.14
   (2-Aminoethyl)phosphonate + CTP + H+ -> CMP-2-aminoethylphosphonate + Diphosphate  (cytosol)
   Genes: SMSK564_RS12065

122. Glycerophosphodiester Phosphodiesterase (Glycerophosphocholine) (GPDDA1), EC 3.1.4.2, 3.1.4.46
   sn-Glycero-3-phosphocholine + H2O -> Choline + Glycerol 3-phosphate + H+  (cytosol)
   Genes: SMSK564_RS05325 or WP_000801739.1

123. Choline dehydrogenase (NADP) (CHOLDH)
   Choline + NADP+ <-> betaine aldehyde + H+ + NADPH  (cytosol)
   Genes: SMSK564_RS08640 or SMSK564_RS08480 or WP_000649458.1

124. Choline Kinase (CHOLK), EC 2.7.1.32
   ATP + Choline -> ADP + choline phosphate(1-) + H+  (cytosol)
   Genes: WP_000163320.1 or SMSK564_RS11705

125. Glycerophosphodiester phosphodiesterase (Glycerophosphoethanolamine) (GPDDA2), EC 3.1.4.46
   sn-Glycero-3-phosphoethanolamine + H2O -> Ethanolamine + Glycerol 3-phosphate + H+  (cytosol)
   Genes: SMSK564_RS05325 or WP_000801739.1

126. Glycerophosphodiester phosphodiesterase (Glycerophosphoglycerol) (GPDDA4), EC 3.1.4.46
   Glycerophosphoglycerol + H2O -> Glycerol 3-phosphate + Glycerol + H+  (cytosol)
   Genes: SMSK564_RS05325 or WP_000801739.1

127. anteisopentadecanoyl-Diacylglycerol kinase (IAPDGK), EC 2.7.1.107
   1,2-Dianteisopentadecanoyl-sn-glycerol + ATP -> ADP + H+ + 1,2-dianteisopentadecanoyl-sn-glycerol 3-phosphate (12-methyl-tetradecanoyl, anteiso-C15)  (cytosol)
   Genes: SMSK564_RS05120

128. isohexadecanoyl-Diacylglycerol kinase (IHXDGK), EC 2.7.1.107
   1,2-Diisohexadecanoyl-sn-glycerol + ATP -> ADP + H+ + 1,2-diisohexadecanoyl-sn-glycerol 3-phosphate (14-methyl-pentadecanoyl, iso-C16)  (cytosol)
   Genes: SMSK564_RS05120

129. isopentadecanoyl-Diacylglycerol kinase (IPDGK), EC 2.7.1.107
   1,2-Diisopentadecanoyl-sn-glycerol + ATP -> ADP + H+ + 1,2-diisopentadecanoyl-sn-glycerol 3-phosphate (13-methyl-tetradecanoyl, iso-C15)  (cytosol)
   Genes: SMSK564_RS05120

130. isotetradecanoyl-Diacylglycerol kinase (ITDGK), EC 2.7.1.107
   1,2-Diisotetradecanoyl-sn-glycerol + ATP -> ADP + H+ + 1,2-diisotetradecanoyl-sn-glycerol 3-phosphate (12-methyl-tridecanoyl, iso-C14)  (cytosol)
   Genes: SMSK564_RS05120

131. Lysolecithin 2,3-acylmutase (LPCHOL23AM)
   2-Acyl-Sn-Glycero-3-Phosphocholine <-> lysophosphatidylcholine  (cytosol)
   Genes: SMSK564_RS03305 or WP_000521450.1

132. CTP:N-methylethanolamine-phosphate cytidylyltransferase (MEAPCT)
   N-methylethanolaminium phosphate(1-) + CTP + H+ <-> CDP-N-methylethanolamine + Diphosphate  (cytosol)
   Genes: WP_000638524.1 or SMSK564_RS04660

133. Phosphoethanolamine Cytidyltransferase (PETHCT), EC 2.7.7.14
   CTP + O-phosphonatoethanaminium(1-) + H+ -> CDP-ethanolamine(1-) + Diphosphate  (cytosol)
   Genes: SMSK564_RS12065

134. Alkyl Acylglycerol Phosphoethanolamine Transferase (AGLPET)
   1-alkyl 2-acylglycerol + CDP-ethanolamine(1-) + H+ -> 1-alkyl 2-acylglycerol 3-phosphoethanolamine + CMP + H2O  (cytosol)
   Genes: WP_000470806.1 or SMSK564_RS11520

Genes: SMSK564_RS11840, WP_000167615.1, WP_000500206.1, SMSK564_RS07125, WP_000470806.1, SMSK564_RS11520, WP_029690287.1, SMSK564_RS11910, 585203.3.1413.peg, SMSK564_RS08640, SMSK564_RS08480, WP_000649458.1, WP_000163320.1, SMSK564_RS11705, SMSK564_RS08795, SMSK564_RS05120, WP_000189854.1, SMSK564_RS09080, WP_000411228.1, SMSK564_RS04670, SMSK564_RS12065, WP_000628797.1, SMSK564_RS04515, SMSK564_RS09640, SMSK564_RS10180, WP_000415119.1, WP_000395964.1, SMSK564_RS10650, SMSK564_RS10655, WP_000076788.1, SMSK564_RS05325, WP_000801739.1, SMSK564_RS03225, WP_001122721.1, SMSK564_RS03305, WP_000521450.1, WP_000638524.1, SMSK564_RS04660, SMSK564_RS11145, SMSK564_RS10865, WP_000712139.1